Amino sugar and nucleotide sugar metabolism in Bacteroides uniformis
Subsystem of 820.5511 (emmamglass/PATHGENN), a genome-scale metabolic model of Bacteroides uniformis. It holds 23 reactions and 62 genes.
The model file names no subsystems; reactions are grouped by the subsystem or pathway that their identifiers have in BiGG, VMH, KEGG or MetaCyc, so a group may be only a fragment of its pathway.
Identifiers like tfo:BFO_0004 are KEGG genes, often of other species, which seem to stand in for this genome's matching genes.

1. chitobiose N-acetylglucosaminohydrolase (rxn15005_c), EC 3.2.1.52
   Chitobiose + H2O ⇌ 2 N-Acetyl-beta-D-glucosamine  (cytosol)
   Genes: tfo:BFO_0004 or srq:SR187_6835 or pth:PTH_2281 or rhoz:GXP67_09845 or fls:GLV81_17580 or sgw:D7D53_00670 or aaxa:NCTC10138_00181 or bun:Bun01g_11880 or pbt:ING2E5B_1739 or rmr:Rmar_0925 or bun:Bun01g_17030 or fcr:HYN56_03295 or bun:Bun01g_36790 or gdj:Gdia_1396 or bhl:Bache_0057 or ecog:FIV45_17100 or hhd:HBHAL_2473 or rbar:AWN76_000305 or bfr:BF0740 or bun:Bun01g_18850 or bun:Bun01g_00670

2. N-acetyl-D-glucosamine 2-epimerase (rxn15161_c), EC 5.1.3.8
   N-Acetyl-beta-D-glucosamine ⇌ N-Acetyl-D-mannosamine  (cytosol)
   Genes: boa:Bovatus_00309

3. N-Acetylneuraminate pyruvate-lyase (N-acetyl-D-mannosamine-forming) (rxn15267_c), EC 4.1.3.3
   5-acetamido-3,5-dideoxy-D-glycero-beta-D-galacto-non-2-ulopyranosonate ⇌ Pyruvate + N-Acetyl-D-mannosamine  (cytosol)
   Genes: bzg:C4H11_13195

4. Phosphoenolpyruvate:Udp-N-Acetyl-D-Glucosamine 1-Carboxyvinyl-Transferase (rxn00461_c), EC 2.5.1.7
   Phosphoenolpyruvate + UDP-N-acetylglucosamine → UDP-N-acetylglucosamine enolpyruvate + Phosphate  (cytosol)
   Genes: bun:Bun01g_37010 or nbe:Back2_03000

5. UDP-N-acetylmuramate:NADP+ oxidoreductase (rxn02285_c), EC 1.1.1.158, 1.3.1.98
   UDP-MurNAc + NADP ⇌ NADPH + H+ + UDP-N-acetylglucosamine enolpyruvate  (cytosol)
   Genes: bun:Bun01g_31370 or lpk:LACPI_1000

6. UDP-N-acetylmuramate:NADP+ oxidoreductase (rxn02284_c), EC 1.1.1.158, 1.3.1.98
   UDP-MurNAc + NAD ⇌ NADH + H+ + UDP-N-acetylglucosamine enolpyruvate  (cytosol)
   Genes: bun:Bun01g_31370 or lpk:LACPI_1000

7. acetyl-CoA:UDP-4-amino-4,6-dideoxy-N-acetyl-beta-L-altrosamine 4-N-acetyltransferase (rxn16683_c), EC 2.3.1.-, 2.3.1.202
   UDP-2-acetamido-4-amino-2,4,6-trideoxy-beta-L-altrose + Acetyl-CoA → UDP-2,4-bis(acetamido)-2,4,6-trideoxy-beta-L-altropyranose + CoA + H+  (cytosol)
   Genes: bhf:C3V43_13565

8. UDP-2,4-bis(acetamido)-2,4,6-trideoxy-beta-L-altropyranose hydrolase (rxn16675_c), EC 3.6.1.57
   UDP-2,4-bis(acetamido)-2,4,6-trideoxy-beta-L-altropyranose + H2O ⇌ 2,4-Bis(acetamido)-2,4,6-trideoxy-beta-L-altropyranose + UDP  (cytosol)
   Genes: bhf:C3V43_13560

9. phosphoenolpyruvate:2,4-bis(acetylamino)-2,4,6-trideoxy-beta-L-altropyranose transferase (phosphate-hydrolysing, 2,7-acetylamino-transfering, 2-carboxy-2-oxoethyl-forming) (rxn16682_c), EC 2.5.1.97
   H2O + Phosphoenolpyruvate + 2,4-Bis(acetamido)-2,4,6-trideoxy-beta-L-altropyranose → 5,7-Bis(acetylamino)-3,5,7,9-tetradeoxy-L-glycero-alpha-L-manno-2-nonulopyranosonic acid + Phosphate  (cytosol)
   Genes: est:DN752_19920

10. Udp-4-Deoxy-4-Formamido-L-Arabinose:Undecaprenyl-Phosphate 4-Deoxy-4-Formamido-L-Arabinosyltransferase (rxn07476_c), EC 2.4.2.-, 2.7.8.30
   UDP-L-Ara4FN + H+ + Undecaprenylphosphate ⇌ Undecaprenyl phosphate alpha-L-Ara4FN + UDP  (cytosol)
   Genes: dao:Desac_2864

11. UDP-N-acetyl-D-glucosamine 2-epimerase (rxn00297_c), EC 5.1.3.14
   UDP-N-acetylglucosamine ⇌ UDP-N-acetyl-D-mannosamine  (cytosol)
   Genes: geo:Geob_2136 or bvu:BVU_0686 or bun:Bun01g_31170 or bth:BT_0601 or bun:Bun01g_24490

12. UDP-N-acetyl-D-mannosamine:NAD+ 1-oxidoreductase (rxn02377_c), EC 1.1.1.-, 1.1.1.336
   UDP-N-acetyl-D-mannosamine + H2O + 2 NAD ⇌ UDP-N-acetyl-D-mannosaminouronate + 2 NADH + 3 H+  (cytosol)
   Genes: bth:BT_0602 or parc:CI960_03225 or bun:Bun01g_31180

13. Protein-N(pai)-phosphohistidine:sugar N(pai)-phosphotransferase (rxn15746_c), EC 2.7.1.69
   N-Acetylmuramate + Protein N-pros-phosphohistidine ⇌ 2-acetamido-3-O-[(1R)-1-carboxylatoethyl]-2-deoxy-6-O-phosphonato-beta-D-glucopyranose + Protein histidine  (cytosol)
   Genes: cjt:EG359_20970

14. N-Acetylmuramate 6-Phosphate Hydro-Lyase (N-Acetyl-D-Glucosamine 6-Phosphate Forming) (rxn15745_c), EC 4.2.1.126
   2-acetamido-3-O-[(1R)-1-carboxylatoethyl]-2-deoxy-6-O-phosphonato-beta-D-glucopyranose + H2O ⇌ N-Acetyl-D-glucosamine 6-phosphate + D-Lactate  (cytosol)
   Genes: bun:Bun01g_03830

15. Udp-N-Acetylglucosamine Hydro-Lyase (Inverting; Udp-2-Acetamido-2,6-Dideoxy-Beta-L-Arabino-Hexos-4-Ulose-Forming) (rxn16543_c), EC 4.2.1.115
   UDP-N-acetylglucosamine → UDP-2-acetamido-2,6-dideoxy-beta-L-arabino-4-hexulose + H2O  (cytosol)
   Genes: bhl:Bache_1938 or paea:R70723_26790 or bun:Bun01g_26090 or hmu:Hmuk_1471

16. Udp-4-Amino-4,6-Dideoxy-N-Acetyl-Beta-L-Altrosamine:2-Oxoglutarate Aminotransferase (rxn16666_c), EC 2.6.1.92
   UDP-2-acetamido-4-amino-2,4,6-trideoxy-beta-L-altrose + 2-Oxoglutarate ⇌ L-Glutamate + UDP-2-acetamido-2,6-dideoxy-beta-L-arabino-4-hexulose  (cytosol)
   Genes: clt:CM240_1652 or cni:Calni_0710

17. rxn07474 (rxn07474_c), EC 2.6.1.87, 2.6.1.92
   L-Glutamate + UDP-L-Ara4O ⇌ UDP-L-Ara4N + 2-Oxoglutarate  (cytosol)
   Genes: ded:DHBDCA_p2675 or pse:NH8B_0426 or hpak:JT17_03390

18. Atp:D-Glucosamine 6-Phosphotransferase (rxn31936_c), EC 2.7.1.1, 2.7.1.8
   GLUM + ATP ⇌ D-Glucosamine phosphate + ADP + H+  (cytosol)
   Genes: pgi:PG_1100

19. D-Glucosamine-6-Phosphate Aminohydrolase (Ketol Isomerizing) (rxn15061_c), EC 3.5.99.6
   H2O + D-Glucosamine phosphate ⇌ NH3 + 6-O-phosphonato-beta-D-fructofuranose  (cytosol)
   Genes: bun:Bun01g_37240 or gba:J421_3607 or bun:Bun01g_16020 or bsa:Bacsa_2236 or bun:Bun01g_21410

20. N-Acetylneuraminate 9-phosphate phosphohydrolase (rxn15257_c), EC 3.1.3.29
   N-Acetylneuraminate 9-phosphate + H2O → Phosphate + 5-acetamido-3,5-dideoxy-D-glycero-beta-D-galacto-non-2-ulopyranosonate  (cytosol)
   Genes: vph:VPUCM_0044

21. UDP-N-acetyl-D-glucosamine 4-epimerase (rxn00295_c), EC 5.1.3.2, 5.1.3.7
   UDP-N-acetylglucosamine ⇌ UDP-N-acetyl-D-galactosamine  (cytosol)
   Genes: bun:Bun01g_39590 or bcel:BcellWH2_00200

22. rxn04703 (rxn04703_c), EC 1.1.1.-
   UDP-N-acetyl-D-galactosamine + H2O + 2 NAD ⇌ UDP-N-acetyl-D-galactosaminuronic acid + 2 NADH + 3 H+  (cytosol)
   Genes: bcel:BcellWH2_00199 or bun:Bun01g_39580

23. UDP-N-acetyl-D-glucosamine:NAD+ 6-oxidoreductase (rxn00298_c), EC 1.1.1.136
   H2O + 2 NAD + UDP-N-acetylglucosamine ⇌ UDP-N-acetyl-D-glucosaminouronate + 2 NADH + 3 H+  (cytosol)
   Genes: hsc:HVS_10085

Genes: tfo:BFO_0004, srq:SR187_6835, pth:PTH_2281, rhoz:GXP67_09845, fls:GLV81_17580, sgw:D7D53_00670, aaxa:NCTC10138_00181, bun:Bun01g_11880, pbt:ING2E5B_1739, rmr:Rmar_0925, bun:Bun01g_17030, fcr:HYN56_03295, bun:Bun01g_36790, gdj:Gdia_1396, bhl:Bache_0057, ecog:FIV45_17100, hhd:HBHAL_2473, rbar:AWN76_000305, bfr:BF0740, bun:Bun01g_18850, bun:Bun01g_00670, bun:Bun01g_37010, nbe:Back2_03000, ded:DHBDCA_p2675, pse:NH8B_0426, hpak:JT17_03390, bcel:BcellWH2_00199, bun:Bun01g_39580, bth:BT_0602, parc:CI960_03225, bun:Bun01g_31180, bhf:C3V43_13565, boa:Bovatus_00309, bun:Bun01g_31370, lpk:LACPI_1000, bhf:C3V43_13560, dao:Desac_2864, geo:Geob_2136, bvu:BVU_0686, bun:Bun01g_31170, bth:BT_0601, bun:Bun01g_24490, cjt:EG359_20970, bhl:Bache_1938, paea:R70723_26790, bun:Bun01g_26090, hmu:Hmuk_1471, pgi:PG_1100, clt:CM240_1652, cni:Calni_0710, vph:VPUCM_0044, est:DN752_19920, bun:Bun01g_37240, gba:J421_3607, bun:Bun01g_16020, bsa:Bacsa_2236, bun:Bun01g_21410, bun:Bun01g_03830, bun:Bun01g_39590, bcel:BcellWH2_00200, bzg:C4H11_13195, hsc:HVS_10085